One subsystem of AGORA2 Enterococcus faecalis SF19, a genome-scale metabolic model of Enterococcus faecalis SF19, version 2.01: 6 reactions and 7 genes.

reaction | equation | compartment | EC | gene rule | PMID
Ferroxidase | 4 Fe2+ + 4 H+ + O2 → 4 Fe3+ + 2 H2O | cytosol | 1.16.3.1 | UCW_RS05440 or UCW_RS17580 | -
GTP diphosphokinase | ATP + GTP → AMP + Guanosine 3-diphosphate 5-triphosphate + H+ | cytosol | 2.7.6.5 | UCW_RS12030 or UCW_RS14650 | -
5-Nucleotidase (dTMP) | H2O + NMN → phosphate + N-Ribosylnicotinamide | cytosol | 3.1.3.35, 3.1.3.5, 3.1.3.89 | UCW_RS04370 | -
pyrimidine phosphatase | 5-Amino-6-(5-phosphoribitylamino)uracil + H2O → 4-(1-D-Ribitylamino)-5-aminouracil + phosphate | cytosol | 3.1.3.- | 1158629.3.1033.peg | -
Riboflavin Kinase | ATP + Riboflavin → ADP + FMN + H+ | cytosol | 2.7.1.26 | 1158629.3.1277_17_19.peg | -
FMN Adenylyltransferase | ATP + FMN + H+ → FAD + Diphosphate | cytosol | 2.7.7.2 | 1158629.3.1277_17_19.peg | -

Genes: UCW_RS05440, UCW_RS17580, 1158629.3.1277_17_19.peg, UCW_RS12030, UCW_RS14650, UCW_RS04370, 1158629.3.1033.peg

Subsystem: Vitamin B2 metabolism